A KEGG organism pathway
Organism: Deinococcus sp. D7000 (Prokaryotes > Bacteria > Deinococcota > Deinococcus)
Derived from the reference map by orthology, which does not show that the pathway is active here.
Only part of this genome's gene assignments is listed here.

## Genes
  ligA (HLB42_04700): (GenBank) NAD-dependent DNA ligase LigA [K01972; EC 6.5.1.2]
  dnaB (HLB42_01260): (GenBank) replicative DNA helicase [K02314; EC 5.6.2.3]
  HLB42_12825: DNA primase [K02316; EC 2.7.7.101]
  polA (HLB42_06310): (GenBank) DNA polymerase I [K02335; EC 2.7.7.7]
  dnaE (HLB42_00865): (GenBank) DNA polymerase III subunit alpha [K02337; EC 2.7.7.7]
  dnaN (HLB42_00030): (GenBank) DNA polymerase III subunit beta [K02338; EC 2.7.7.7]
  holA (HLB42_04875): (GenBank) DNA polymerase III subunit delta [K02340; EC 2.7.7.7]
  HLB42_00215: DNA polymerase III [K02341; EC 2.7.7.7]
  HLB42_03585: 3'-5' exonuclease [K02342; EC 2.7.7.7]
  dnaX (HLB42_06010): (GenBank) DNA polymerase III subunit gamma\/tau [K02343; EC 2.7.7.7]
  rnhA (HLB42_05680): (GenBank) ribonuclease HI [K03469; EC 3.1.26.4]
  rnhA (HLB42_07895): (GenBank) ribonuclease HI [K03469; EC 3.1.26.4]
  HLB42_08740: ribonuclease HII [K03470; EC 3.1.26.4]

The pathway described above: DNA replication - Deinococcus sp. D7000
KEGG pathway deid03030
Class: Genetic Information Processing > Replication and repair

A complex network of interacting proteins and enzymes is required for DNA replication. Generally, DNA replication follows a multistep enzymatic pathway. At the DNA replication fork, a DNA helicase (DnaB or MCM complex) precedes the DNA synthetic machinery and unwinds the duplex parental DNA in cooperation with the SSB or RPA. On the leading strand, replication occurs continuously in a 5 to 3 direction, whereas on the lagging strand, DNA replication occurs discontinuously by synthesis and joining of short Okazaki fragments. In prokaryotes, the leading strand replication apparatus consists of a DNA polymerase (pol III core), a sliding clamp (beta), and a clamp loader (gamma delta complex). The DNA primase (DnaG) is needed to form RNA primers. Normally, during replication of the lagging-strand DNA template, an RNA primer is removed either by an RNase H or by the 5 to 3 exonuclease activity of DNA pol I, and the DNA ligase joins the Okazaki fragments. In eukaryotes, three DNA polymerases (alpha, delta, and epsilon) have been identified. DNA primase forms a permanent complex with DNA polymerase alpha. PCNA and RFC function as a clamp and a clamp loader. FEN 1 and RNase H1 remove the RNA from the Okazaki fragments and DNA ligase I joins the DNA.
